One subsystem of AGORA2 Enterococcus durans FB129 CNAB 4, a genome-scale metabolic model of Enterococcus durans FB129 CNAB 4, version 2.01: 4 reactions and 5 genes.

1. Erythrose 4-phosphate dehydrogenase, EC 1.2.1.72
   D-Erythrose 4-phosphate + H2O + NAD+ <=> 4-Phospho-D-erythronate + 2 H+ + NADH  (cytosol)
   Genes: 883162.3.1532.peg or 883162.3.91.peg

2. Erythronate 4-phosphate (4per) dehydrogenase, EC 1.1.1.290
   4-Phospho-D-erythronate + NAD+ <=> H+ + NADH + 2-Oxo-3-hydroxy-4-phosphobutanoate  (cytosol)
   Genes: 883162.3.466_4.peg or 883162.3.786_4.peg

3. Pyridoxine biosynthesis glutamine amidotransferase, EC 2.4.2.-
   Glyceraldehyde 3-phosphate + L-glutamine + D-ribulose 5-phosphate(2-) => L-glutamate + 3 H2O + H+ + phosphate + Pyridoxal 5-phosphate  (cytosol)

4. Pyridoxal Kinase, EC 2.7.1.35
   ATP + Pyridoxal => ADP + H+ + Pyridoxal 5-phosphate  (cytosol)
   Genes: 883162.3.938_12.peg

Subsystem: Vitamin B6 metabolism